FSW8-bin-3 (celawson87/reverseEcology): Naphthalene degradation
Organism: an organism or community that the file does not name
7 reactions and 5 genes.
The model file names no subsystems; reactions are grouped by the subsystem or pathway that their identifiers have in BiGG, VMH, KEGG or MetaCyc, so a group may be only a fragment of its pathway.

1. rxn04723 (rxn04723_c), EC 1.2.1.-
   H2O + NAD + 3-Methylsalicylaldehyde <-> NADH + 2 H+ + 3-Methylsalicylate  (cytosol)
   Genes: FSW8-bin-3_CDS_2692 or FSW8-bin-3_CDS_2038

2. 2 naphthylmethanol NAD oxidoreductase (rxn04736_c), EC 1.1.1.1
   NAD + (2-Naphthyl)methanol <-> NADH + H+ + 2-Naphthaldehyde  (cytosol)
   Genes: FSW8-bin-3_CDS_2238 or FSW8-bin-3_CDS_2301 or FSW8-bin-3_CDS_2110

3. rxn04737 (rxn04737_c), EC 1.2.1.-
   H2O + NAD + 2-Naphthaldehyde <-> NADH + 2 H+ + 2-Naphthoic acid  (cytosol)
   Genes: FSW8-bin-3_CDS_2692 or FSW8-bin-3_CDS_2038

4. salicylaldehyde:NAD+ oxidoreductase (rxn02107_c), EC 1.2.1.-, 1.2.1.65
   H2O + NAD + Salicylaldehyde <-> NADH + 2 H+ + SALC  (cytosol)
   Genes: FSW8-bin-3_CDS_2692 or FSW8-bin-3_CDS_2038

5. 1 hydroxymethylnaphthalene NAD oxidoreductase (rxn04726_c), EC 1.1.1.1
   NAD + 1-Naphthalenemethanol <-> NADH + H+ + 1-Naphthaldehyde  (cytosol)
   Genes: FSW8-bin-3_CDS_2110 or FSW8-bin-3_CDS_2301 or FSW8-bin-3_CDS_2238

6. rxn04727 (rxn04727_c), EC 1.2.1.-
   H2O + NAD + 1-Naphthaldehyde <-> NADH + 2 H+ + 1-Naphthoic acid  (cytosol)
   Genes: FSW8-bin-3_CDS_2692 or FSW8-bin-3_CDS_2038

7. rxn04744 (rxn04744_c), EC 1.2.1.-
   H2O + NAD + 4-Hydroxymethylsalicylaldehyde <-> NADH + 2 H+ + 4-Hydroxymethylsalicylate  (cytosol)
   Genes: FSW8-bin-3_CDS_2692 or FSW8-bin-3_CDS_2038

Genes: FSW8-bin-3_CDS_2692, FSW8-bin-3_CDS_2038, FSW8-bin-3_CDS_2238, FSW8-bin-3_CDS_2301, FSW8-bin-3_CDS_2110